One subsystem of Path2Models BMID000000140549, a genome-scale metabolic model of Shewanella frigidimarina (strain NCIMB 400): 24 reactions and 36 genes.
The model assigns no subsystems; reactions are grouped by the KEGG pathway of their KEGG reaction, so a group may be only a fragment of its pathway. Arrows are two-way because the pipeline did not curate directions.

- alpha-D-mannose 1-phosphate(2-) <=> D-mannopyranose 6-phosphate(2-) in the intracellular. D-mannose 6-phosphate 1,6-phosphomutase (EC 5.4.2.8), encoded by SFRI_RS11110 [Sfri_2159].
- UDP-D-glucose(2-) <=> UDP-alpha-D-galactose in the intracellular. UDP-glucose 4-epimerase (EC 5.1.3.2), encoded by galE [Sfri_1327] or MetaCyc_GIXS_1379_MONOMER.
- alpha-D-galactose 1-phosphate(2-) + UDP-D-glucose(2-) <=> alpha-D-glucose 1-phosphate(2-) + UDP-alpha-D-galactose in the intracellular. UDP-glucose:alpha-D-galactose-1-phosphate uridylyltransferase (EC 2.7.7.12), no gene assigned.
- alpha-D-glucose 6-phosphate(2-) <=> alpha-D-glucose 1-phosphate(2-) in the intracellular. alpha-D-Glucose 1-phosphate 1,6-phosphomutase (EC 5.4.2.10, 5.4.2.2, 5.4.2.5, 5.4.2.6, 5.4.2.8), encoded by pgm [Sfri_1915] or MetaCyc_GIXS_2234_MONOMER or MetaCyc_GIXS_1984_MONOMER.
- H(+) + diphosphate(3-) + UDP-D-glucose(2-) <=> H(+) + UTP (3-) + alpha-D-glucose 1-phosphate(2-) in the intracellular. UTP:alpha-D-glucose-1-phosphate uridylyltransferase (EC 2.7.7.9), encoded by galU [Sfri_1389] or galU [Sfri_2823] or MetaCyc_GIXS_1441_MONOMER or MetaCyc_GIXS_2934_MONOMER.
- H(+) + ATP + alpha-D-glucose 1-phosphate(2-) <=> diphosphate(3-) + ADP-D-glucose in the intracellular. ATP:alpha-D-glucose-1-phosphate adenylyltransferase (EC 2.7.7.27), encoded by glgC [Sfri_2162] or MetaCyc_GIXS_2237_MONOMER.
- H(+) + diphosphate(3-) + UDP-N-acetyl-alpha-D-glucosamine(2-) <=> H(+) + UTP (3-) + N-acetyl-alpha-D-glucosamine 1-phosphate(2-) in the intracellular. UTP:N-acetyl-alpha-D-glucosamine-1-phosphate uridylyltransferase (EC 2.7.7.23), encoded by glmU [Sfri_4043] or MetaCyc_GIXS_4176_MONOMER.
- H(+) + CoA + N-acetyl-alpha-D-glucosamine 1-phosphate(2-) <=> acetyl-CoA(4-) + alpha-D-glucosamine 1-phosphate(1-) in the intracellular. Acetyl-CoA:D-glucosamine-1-phosphate N-acetyltransferase (EC 2.3.1.157), encoded by glmU [Sfri_4043] or MetaCyc_GIXS_4176_MONOMER.
- alpha-D-glucosamine 1-phosphate(1-) <=> 2-ammonio-2-deoxy-D-glucopyranose 6-phosphate(1-) in the intracellular. D-Glucosamine 1-phosphate 1,6-phosphomutase (EC 5.4.2.10, 5.4.2.2), encoded by glmM [Sfri_0985] or glmM [Sfri_2822] or MetaCyc_GIXS_1025_MONOMER or MetaCyc_GIXS_2933_MONOMER.
- L-glutamine zwitterion + beta-D-fructofuranose 6-phosphate(2-) <=> 2-ammonio-2-deoxy-D-glucopyranose 6-phosphate(1-) + L-glutamate in the intracellular. L-glutamine:D-fructose-6-phosphate isomerase (deaminating) (EC 2.6.1.16), encoded by glmS [Sfri_4040] or cobB [Sfri_2337] or MetaCyc_GIXS_4173_MONOMER.
- H2O + 2-ammonio-2-deoxy-D-glucopyranose 6-phosphate(1-) <=> NH4(+) + beta-D-fructofuranose 6-phosphate(2-) in the intracellular. D-glucosamine-6-phosphate aminohydrolase (ketol isomerizing) (EC 3.5.99.6), encoded by cobB [Sfri_2337] or glmS [Sfri_4040].
- beta-D-fructofuranose 6-phosphate(2-) <=> alpha-D-glucose 6-phosphate(2-) in the intracellular. alpha-D-Glucose 6-phosphate ketol-isomerase (EC 5.3.1.9), encoded by pgi [Sfri_2901] or MetaCyc_GIXS_3014_MONOMER.
- 2 H(+) + alpha-D-glucose 6-phosphate(2-) + Protein histidine <=> D-glucopyranose + Protein N(pi)-phospho-L-histidine in the intracellular. Protein-N(pai)-phosphohistidine:sugar N(pai)-phosphotransferase (EC 2.7.1.69), encoded by SFRI_RS06505 [Sfri_1264] or crr [Sfri_1767] or ptsG [Sfri_2652].
- 2 H(+) + N-acetyl-beta-muramate 6-phosphate + Protein histidine <=> N-acetylmuramate + Protein N(pi)-phospho-L-histidine in the intracellular. Protein-N(pai)-phosphohistidine:sugar N(pai)-phosphotransferase (EC 2.7.1.69), encoded by crr [Sfri_1767].
- H(+) + ADP + beta-D-fructofuranose 6-phosphate(2-) <=> beta-D-fructofuranose + ATP in the intracellular. ATP:D-fructose 6-phosphotransferase (EC 2.7.1.1, 2.7.1.4), encoded by SFRI_RS09790 [Sfri_1904] or SFRI_RS20495 [Sfri_3987].
- H(+) + alpha-D-galactose 1-phosphate(2-) + ADP <=> ATP + D-galactopyranose in the intracellular. ATP:D-galactose 1-phosphotransferase (EC 2.7.1.6), encoded by galK [Sfri_3668].
- UDP-alpha-D-galacturonate <=> UDP-alpha-D-glucuronate(3-) in the intracellular. UDP-glucuronate 4-epimerase (EC 5.1.3.6), encoded by SFRI_RS07055 [Sfri_1374].
- H2O + UDP-D-glucose(2-) + 2 NAD(+) <=> 3 H(+) + 2 NADH(2-) + UDP-alpha-D-glucuronate(3-) in the intracellular. UDP-glucose:NAD+ 6-oxidoreductase (EC 1.1.1.22), encoded by SFRI_RS07050 [Sfri_1373] or MetaCyc_GIXS_1425_MONOMER.
- H(+) + NADH(2-) + UDP-N-acetyl-3-O-(1-carboxylatovinyl)-alpha-D-glucosamine <=> UDP-N-acetyl-alpha-D-muramate + NAD(+) in the intracellular. UDP-N-acetylmuramate:NADP+ oxidoreductase (EC 1.1.1.158), encoded by murB [Sfri_0131].
- H(+) + UDP-N-acetyl-3-O-(1-carboxylatovinyl)-alpha-D-glucosamine + NADPH <=> NADP(+) + UDP-N-acetyl-alpha-D-muramate in the intracellular. UDP-N-acetylmuramate:NADP+ oxidoreductase (EC 1.1.1.158), encoded by murB [Sfri_0131] or MetaCyc_GIXS_139_MONOMER.
- UDP-N-acetyl-alpha-D-glucosamine(2-) + phosphoenolpyruvate <=> UDP-N-acetyl-3-O-(1-carboxylatovinyl)-alpha-D-glucosamine + phosphate in the intracellular. Phosphoenolpyruvate:UDP-N-acetyl-D-glucosamine 1-carboxyvinyl-transferase (EC 2.5.1.7), encoded by murA [Sfri_3364] or MetaCyc_GIXS_3481_MONOMER.
- N,N'-diacetylchitobiose + H2O <=> 2 N-acetyl-D-glucosamine in the intracellular. chitobiose N-acetylglucosaminohydrolase (EC 3.2.1.52), encoded by nagZ [Sfri_2401] or MetaCyc_GIXS_2484_MONOMER.
- (R)-lactate + N-acetyl-D-glucosamine 6-phosphate <=> N-acetyl-beta-muramate 6-phosphate + H2O in the intracellular. N-acetylmuramate 6-phosphate hydro-lyase (N-acetyl-D-glucosamine 6-phosphate forming) (EC 4.2.1.126), no gene assigned.
- UDP-N-acetyl-alpha-D-glucosamine(2-) <=> UDP-N-acetyl-alpha-D-mannosamine in the intracellular. UDP-N-acetyl-D-glucosamine 2-epimerase (EC 5.1.3.14), no gene assigned.

Subsystem: Amino sugar and nucleotide sugar metabolism